Pathway: Riboflavin metabolism - Clostridium botulinum A3 Loch Maree
KEGG pathway cbl00740
Organism: Clostridium botulinum A3 Loch Maree (Prokaryotes > Bacteria > Clostridia > Clostridium)
Derived from the reference map by orthology, which does not show that the pathway is active here.
Class: Metabolism > Metabolism of cofactors and vitamins

## Riboflavin biosynthesis, plants and bacteria, GTP => riboflavin/FMN/FAD (module M00125, partly present)
1. GTP => 2,5-Diamino-6-(5-phospho-D-ribosylamino)pyrimidin-4(3H)-one. GTP + 4 H2O <=> Formate + 2,5-Diamino-6-(5-phospho-D-ribosylamino)pyrimidin-4(3H)-one + 2 Orthophosphate (R00425, EC 3.5.4.25). Catalysed by 3,4-dihydroxy 2-butanone 4-phosphate synthase / GTP cyclohydrolase II: ribAB (CLK_2261).
2. 2,5-Diamino-6-(5-phospho-D-ribosylamino)pyrimidin-4(3H)-one => 5-Amino-6-(5'-phosphoribosylamino)uracil. 2,5-Diamino-6-(5-phospho-D-ribosylamino)pyrimidin-4(3H)-one + H2O <=> 5-Amino-6-(5'-phosphoribosylamino)uracil + Ammonia (R03459, EC 3.5.4.26). Catalysed by diaminohydroxyphosphoribosylaminopyrimidine deaminase / 5-amino-6-(5-phosphoribosylamino)uracil reductase: ribD (CLK_2263).
3. 5-Amino-6-(5'-phosphoribosylamino)uracil => 5-Amino-6-(5'-phospho-D-ribitylamino)uracil. 5-Amino-6-(5'-phospho-D-ribitylamino)uracil + NADP+ <=> 5-Amino-6-(5'-phosphoribosylamino)uracil + NADPH + H+ (R03458, EC 1.1.1.193). Catalysed by diaminohydroxyphosphoribosylaminopyrimidine deaminase / 5-amino-6-(5-phosphoribosylamino)uracil reductase: ribD.
4. 5-Amino-6-(5'-phospho-D-ribitylamino)uracil => 5-Amino-6-(1-D-ribitylamino)uracil. Reaction R07280. No gene is listed for this step.
5. New starting compound: D-Ribulose 5-phosphate => L-3,4-Dihydroxybutan-2-one 4-phosphate. D-Ribulose 5-phosphate <=> L-3,4-Dihydroxybutan-2-one 4-phosphate + Formate (R07281, EC 4.1.99.12). Catalysed by 3,4-dihydroxy 2-butanone 4-phosphate synthase / GTP cyclohydrolase II: ribAB.
6. 5-Amino-6-(1-D-ribitylamino)uracil + L-3,4-Dihydroxybutan-2-one 4-phosphate => 6,7-Dimethyl-8-(D-ribityl)lumazine. 5-Amino-6-(1-D-ribitylamino)uracil + L-3,4-Dihydroxybutan-2-one 4-phosphate <=> 6,7-Dimethyl-8-(D-ribityl)lumazine + 2 H2O + Orthophosphate (R04457, EC 2.5.1.78). Catalysed by 6,7-dimethyl-8-ribityllumazine synthase: ribH (CLK_2260).
7. 6,7-Dimethyl-8-(D-ribityl)lumazine => Riboflavin. 2 6,7-Dimethyl-8-(D-ribityl)lumazine <=> Riboflavin + 5-Amino-6-(1-D-ribitylamino)uracil (R00066, EC 2.5.1.9). Catalysed by riboflavin synthase: ribE (CLK_2262).
8. Riboflavin => FMN. ATP + Riboflavin <=> ADP + FMN (R00549, EC 2.7.1.26). Catalysed by riboflavin kinase / FMN adenylyltransferase: ribF (CLK_1790).
9. FMN => FAD. ATP + FMN <=> Diphosphate + FAD (R00161, EC 2.7.7.2). Catalysed by riboflavin kinase / FMN adenylyltransferase: ribF.

## Further reactions
* Dimethylallyl diphosphate => Dimethylallyl phosphate. Dimethylallyl diphosphate + H2O <=> Dimethylallyl phosphate + Orthophosphate (R12896, EC 3.6.1.-). Catalysed by ADP-ribose diphosphatase: CLK_1255, CLK_3677.
* Prenol => Dimethylallyl phosphate. Prenol + ATP <=> Dimethylallyl phosphate + ADP (R12897, EC 2.7.1.-). Catalysed by hydroxyethylthiazole kinase: CLK_1695, thiM (CLK_3653).
